One subsystem of KBase model GCF_000196095.1, a genome-scale metabolic model of Vibrio parahaemolyticus RIMD 2210633: 4 reactions and 5 genes.
The model file names no subsystems; reactions are grouped by the subsystem or pathway that their identifiers have in BiGG, VMH, KEGG or MetaCyc, so a group may be only a fragment of its pathway.

1. Biotin sulfoxide reductase
   NADPH + H+ + d-biotin d-sulfoxide <-> H2O + NADP + BIOT  (cytosol)
   Genes: VP_RS15865

2. 6-Carboxyhexanoyl-CoA:L-alanine C-carboxyhexanoyltransferase (decarboxylating), EC 2.3.1.47
   L-Alanine + H+ + Pimeloyl-CoA -> CoA + CO2 + 8-Amino-7-oxononanoate  (cytosol)
   Genes: bioF

3. S-Adenosyl-L-methionine:8-amino-7-oxononanoate aminotransferase, EC 2.6.1.62
   S-Adenosyl-L-methionine + 8-Amino-7-oxononanoate <-> 7-8-Diaminononanoate + S-Adenosyl-4-methylthio-2-oxobutanoate  (cytosol)
   Genes: VP_RS03025 and bioA

4. 7,8-Diaminononanoate:carbon-dioxide cyclo-ligase, EC 6.3.3.3
   ATP + CO2 + 7-8-Diaminononanoate -> ADP + Phosphate + 3 H+ + Dethiobiotin  (cytosol)
   Genes: bioD

Genes: VP_RS03025, bioA, bioD, VP_RS15865, bioF

Subsystem: Biotin metabolism